AGORA2 Cutibacterium acnes HL087PA2: Zeatin biosynthesis
Organism: Cutibacterium acnes HL087PA2
3 reactions and 3 genes.

1. 2-Isopentenyl-diphosphate:ATP delta2-isopentenyltransferase (2IPDPIPT)
   ATP + Dimethylallyl diphosphate + H+ <-> Isopentenyladenosine-5-triphosphate + Diphosphate  (cytosol)
   Genes: HMPREF9580_RS01715 or WP_002517047.1

2. O-Acetyl-L-serine acetate-lyase (adding N6-substituted adenine) (ASAL)
   O-Acetyl-L-serine + trans-Zeatin <-> Acetate + H+ + Lupinate  (cytosol)
   Genes: WP_002515322.1

3. 2-Isopentenyl-diphosphate:ADP delta2-isopentenyltransferase (IPDPIPT)
   ADP + Dimethylallyl diphosphate + H+ <-> Isopnetenyladenosine-5-diphosphate + Diphosphate  (cytosol)
   Genes: WP_002517047.1 or HMPREF9580_RS01715

Genes: HMPREF9580_RS01715, WP_002517047.1, WP_002515322.1